A KEGG organism pathway
Organism: Bordetella holmesii ATCC 51541 (Prokaryotes > Bacteria > Betaproteobacteria > Bordetella) (part 1 of 7)
Projected from a reference pathway through KEGG orthologs, so not all of it need apply to this organism.

## Reaction sequence 1
Step 1: Acetyl-[acyl-carrier protein] + Malonyl-[acyl-carrier protein] <=> Acetoacetyl-[acp]. Acetyl-[acyl-carrier protein] + Malonyl-[acyl-carrier protein] <=> Acetoacetyl-[acp] + CO2 + Acyl-carrier protein (R04355, EC 2.3.1.179). Catalysed by 3-oxoacyl-[acyl-carrier-protein] synthase II: D560_0646, fabF (D560_2313).
Step 2: Acetoacetyl-[acp] <=> (3R)-3-Hydroxybutanoyl-[acyl-carrier protein]. (3R)-3-Hydroxybutanoyl-[acyl-carrier protein] + NADP+ <=> Acetoacetyl-[acp] + NADPH + H+ (R04533, EC 1.1.1.100). Catalysed by 3-oxoacyl-[acyl-carrier protein] reductase: D560_0579, D560_1078, D560_1167, D560_1347, fabG (D560_2311), D560_2461, D560_2842, D560_3837.
Step 3: (3R)-3-Hydroxybutanoyl-[acyl-carrier protein] <=> But-2-enoyl-[acyl-carrier protein]. (3R)-3-Hydroxybutanoyl-[acyl-carrier protein] <=> But-2-enoyl-[acyl-carrier protein] + H2O (R04428, EC 4.2.1.59). Catalysed by 3-hydroxyacyl-[acyl-carrier-protein] dehydratase: fabZ (D560_3489).
Step 4: But-2-enoyl-[acyl-carrier protein] <=> Butyryl-[acp]. Butyryl-[acp] + NAD+ <=> But-2-enoyl-[acyl-carrier protein] + NADH + H+ (R04429, EC 1.3.1.9). Catalysed by enoyl-[acyl-carrier protein] reductase I: D560_2081, D560_2082, D560_3043. Alternatively: Butyryl-[acp] + NADP+ <=> But-2-enoyl-[acyl-carrier protein] + NADPH + H+ (R04430, EC 1.3.1.10). Catalysed by enoyl-[acyl-carrier protein] reductase I: D560_2081, D560_2082, D560_3043.
Step 5: Butyryl-[acp] + Malonyl-[acyl-carrier protein] <=> 3-Oxohexanoyl-[acp]. Butyryl-[acp] + Malonyl-[acyl-carrier protein] <=> 3-Oxohexanoyl-[acp] + CO2 + Acyl-carrier protein (R04952, EC 2.3.1.179). Catalysed by 3-oxoacyl-[acyl-carrier-protein] synthase II: D560_0646, fabF.
Step 6: 3-Oxohexanoyl-[acp] <=> (3R)-3-Hydroxyhexanoyl-[acyl-carrier protein]. (3R)-3-Hydroxyhexanoyl-[acyl-carrier protein] + NADP+ <=> 3-Oxohexanoyl-[acp] + NADPH + H+ (R04953, EC 1.1.1.100). Catalysed by 3-oxoacyl-[acyl-carrier protein] reductase: D560_0579, D560_1078, D560_1167, D560_1347, fabG, D560_2461, D560_2842, D560_3837.
Step 7: (3R)-3-Hydroxyhexanoyl-[acyl-carrier protein] <=> trans-Hex-2-enoyl-[acp]. (3R)-3-Hydroxyhexanoyl-[acyl-carrier protein] <=> trans-Hex-2-enoyl-[acp] + H2O (R04954, EC 4.2.1.59). Catalysed by 3-hydroxyacyl-[acyl-carrier-protein] dehydratase: fabZ.
Step 8: trans-Hex-2-enoyl-[acp] <=> Hexanoyl-[acp]. Hexanoyl-[acp] + NAD+ <=> trans-Hex-2-enoyl-[acp] + NADH + H+ (R04955, EC 1.3.1.9). Catalysed by enoyl-[acyl-carrier protein] reductase I: D560_2081, D560_2082, D560_3043. Alternatively: Hexanoyl-[acp] + NADP+ <=> trans-Hex-2-enoyl-[acp] + NADPH + H+ (R04956, EC 1.3.1.10). Catalysed by enoyl-[acyl-carrier protein] reductase I: D560_2081, D560_2082, D560_3043.
Step 9: Hexanoyl-[acp] + Malonyl-[acyl-carrier protein] <=> 3-Oxooctanoyl-[acp]. Hexanoyl-[acp] + Malonyl-[acyl-carrier protein] <=> 3-Oxooctanoyl-[acp] + CO2 + Acyl-carrier protein (R04957, EC 2.3.1.179). Catalysed by 3-oxoacyl-[acyl-carrier-protein] synthase II: D560_0646, fabF.
Step 10: 3-Oxooctanoyl-[acp] <=> (3R)-3-Hydroxyoctanoyl-[acyl-carrier protein]. (3R)-3-Hydroxyoctanoyl-[acyl-carrier protein] + NADP+ <=> 3-Oxooctanoyl-[acp] + NADPH + H+ (R04536, EC 1.1.1.100). Catalysed by 3-oxoacyl-[acyl-carrier protein] reductase: D560_0579, D560_1078, D560_1167, D560_1347, fabG, D560_2461, D560_2842, D560_3837.
Step 11: (3R)-3-Hydroxyoctanoyl-[acyl-carrier protein] <=> trans-Oct-2-enoyl-[acp]. (3R)-3-Hydroxyoctanoyl-[acyl-carrier protein] <=> trans-Oct-2-enoyl-[acp] + H2O (R04537, EC 4.2.1.59). Catalysed by 3-hydroxyacyl-[acyl-carrier-protein] dehydratase: fabZ.
Step 12: trans-Oct-2-enoyl-[acp] <=> Octanoyl-[acp]. Octanoyl-[acp] + NAD+ <=> trans-Oct-2-enoyl-[acp] + NADH + H+ (R04958, EC 1.3.1.9). Catalysed by enoyl-[acyl-carrier protein] reductase I: D560_2081, D560_2082, D560_3043. Alternatively: Octanoyl-[acp] + NADP+ <=> trans-Oct-2-enoyl-[acp] + NADPH + H+ (R04959, EC 1.3.1.10). Catalysed by enoyl-[acyl-carrier protein] reductase I: D560_2081, D560_2082, D560_3043.
Step 13: Octanoyl-[acp] + Malonyl-[acyl-carrier protein] <=> 3-Oxodecanoyl-[acp]. Octanoyl-[acp] + Malonyl-[acyl-carrier protein] <=> 3-Oxodecanoyl-[acp] + CO2 + Acyl-carrier protein (R04960, EC 2.3.1.179). Catalysed by 3-oxoacyl-[acyl-carrier-protein] synthase II: D560_0646, fabF.
Step 14: 3-Oxodecanoyl-[acp] <=> (3R)-3-Hydroxydecanoyl-[acyl-carrier protein]. (3R)-3-Hydroxydecanoyl-[acyl-carrier protein] + NADP+ <=> 3-Oxodecanoyl-[acp] + NADPH (R04534, EC 1.1.1.100). Catalysed by 3-oxoacyl-[acyl-carrier protein] reductase: D560_0579, D560_1078, D560_1167, D560_1347, fabG, D560_2461, D560_2842, D560_3837.
Step 15: (3R)-3-Hydroxydecanoyl-[acyl-carrier protein] <=> trans-Dec-2-enoyl-[acp]. (3R)-3-Hydroxydecanoyl-[acyl-carrier protein] <=> trans-Dec-2-enoyl-[acp] + H2O (R04535, EC 4.2.1.59). Catalysed by 3-hydroxyacyl-[acyl-carrier-protein] dehydratase: fabZ.
Step 16: trans-Dec-2-enoyl-[acp] <=> Decanoyl-[acp]. Decanoyl-[acp] + NAD+ <=> trans-Dec-2-enoyl-[acp] + NADH + H+ (R04961, EC 1.3.1.9). Catalysed by enoyl-[acyl-carrier protein] reductase I: D560_2081, D560_2082, D560_3043. Alternatively: Decanoyl-[acp] + NADP+ <=> trans-Dec-2-enoyl-[acp] + NADPH + H+ (R04962, EC 1.3.1.10). Catalysed by enoyl-[acyl-carrier protein] reductase I: D560_2081, D560_2082, D560_3043.
Step 17: Decanoyl-[acp] + Malonyl-[acyl-carrier protein] <=> 3-Oxododecanoyl-[acp]. Decanoyl-[acp] + Malonyl-[acyl-carrier protein] <=> 3-Oxododecanoyl-[acp] + CO2 + Acyl-carrier protein (R04963, EC 2.3.1.179). Catalysed by 3-oxoacyl-[acyl-carrier-protein] synthase II: D560_0646, fabF.
Step 18: 3-Oxododecanoyl-[acp] <=> (3R)-3-Hydroxydodecanoyl-[acyl-carrier protein]. (3R)-3-Hydroxydodecanoyl-[acyl-carrier protein] + NADP+ <=> 3-Oxododecanoyl-[acp] + NADPH + H+ (R04964, EC 1.1.1.100). Catalysed by 3-oxoacyl-[acyl-carrier protein] reductase: D560_0579, D560_1078, D560_1167, D560_1347, fabG, D560_2461, D560_2842, D560_3837.
Step 19: (3R)-3-Hydroxydodecanoyl-[acyl-carrier protein] <=> trans-Dodec-2-enoyl-[acp]. (3R)-3-Hydroxydodecanoyl-[acyl-carrier protein] <=> trans-Dodec-2-enoyl-[acp] + H2O (R04965, EC 4.2.1.59). Catalysed by 3-hydroxyacyl-[acyl-carrier-protein] dehydratase: fabZ.
Step 20: trans-Dodec-2-enoyl-[acp] <=> Dodecanoyl-[acyl-carrier protein]. Dodecanoyl-[acyl-carrier protein] + NAD+ <=> trans-Dodec-2-enoyl-[acp] + NADH + H+ (R04724, EC 1.3.1.9). Catalysed by enoyl-[acyl-carrier protein] reductase I: D560_2081, D560_2082, D560_3043. Alternatively: Dodecanoyl-[acyl-carrier protein] + NADP+ <=> trans-Dodec-2-enoyl-[acp] + NADPH + H+ (R04725, EC 1.3.1.10). Catalysed by enoyl-[acyl-carrier protein] reductase I: D560_2081, D560_2082, D560_3043.
Step 21: Dodecanoyl-[acyl-carrier protein] + Malonyl-[acyl-carrier protein] <=> 3-Oxotetradecanoyl-[acp]. Dodecanoyl-[acyl-carrier protein] + Malonyl-[acyl-carrier protein] <=> 3-Oxotetradecanoyl-[acp] + CO2 + Acyl-carrier protein (R04726, EC 2.3.1.179). Catalysed by 3-oxoacyl-[acyl-carrier-protein] synthase II: D560_0646, fabF.
Step 22: 3-Oxotetradecanoyl-[acp] <=> (3R)-3-Hydroxytetradecanoyl-[acyl-carrier protein]. (3R)-3-Hydroxytetradecanoyl-[acyl-carrier protein] + NADP+ <=> 3-Oxotetradecanoyl-[acp] + NADPH + H+ (R04566, EC 1.1.1.100). Catalysed by 3-oxoacyl-[acyl-carrier protein] reductase: D560_0579, D560_1078, D560_1167, D560_1347, fabG, D560_2461, D560_2842, D560_3837.
Step 23: (3R)-3-Hydroxytetradecanoyl-[acyl-carrier protein] <=> trans-Tetradec-2-enoyl-[acp]. (3R)-3-Hydroxytetradecanoyl-[acyl-carrier protein] <=> trans-Tetradec-2-enoyl-[acp] + H2O (R04568, EC 4.2.1.59). Catalysed by 3-hydroxyacyl-[acyl-carrier-protein] dehydratase: fabZ.
Step 24: trans-Tetradec-2-enoyl-[acp] <=> Tetradecanoyl-[acp]. Tetradecanoyl-[acp] + NAD+ <=> trans-Tetradec-2-enoyl-[acp] + NADH + H+ (R04966, EC 1.3.1.9). Catalysed by enoyl-[acyl-carrier protein] reductase I: D560_2081, D560_2082, D560_3043. Alternatively: Tetradecanoyl-[acp] + NADP+ <=> trans-Tetradec-2-enoyl-[acp] + NADPH + H+ (R04967, EC 1.3.1.10). Catalysed by enoyl-[acyl-carrier protein] reductase I: D560_2081, D560_2082, D560_3043.
Step 25: Tetradecanoyl-[acp] + Malonyl-[acyl-carrier protein] <=> 3-Oxohexadecanoyl-[acp]. Tetradecanoyl-[acp] + Malonyl-[acyl-carrier protein] <=> 3-Oxohexadecanoyl-[acp] + CO2 + Acyl-carrier protein (R04968, EC 2.3.1.179). Catalysed by 3-oxoacyl-[acyl-carrier-protein] synthase II: D560_0646, fabF.
Step 26: 3-Oxohexadecanoyl-[acp] <=> (3R)-3-Hydroxypalmitoyl-[acyl-carrier protein]. (3R)-3-Hydroxypalmitoyl-[acyl-carrier protein] + NADP+ <=> 3-Oxohexadecanoyl-[acp] + NADPH + H+ (R04543, EC 1.1.1.100). Catalysed by 3-oxoacyl-[acyl-carrier protein] reductase: D560_0579, D560_1078, D560_1167, D560_1347, fabG, D560_2461, D560_2842, D560_3837.
Step 27: (3R)-3-Hydroxypalmitoyl-[acyl-carrier protein] <=> trans-Hexadec-2-enoyl-[acp]. (3R)-3-Hydroxypalmitoyl-[acyl-carrier protein] <=> trans-Hexadec-2-enoyl-[acp] + H2O (R04544, EC 4.2.1.59). Catalysed by 3-hydroxyacyl-[acyl-carrier-protein] dehydratase: fabZ.
Step 28: trans-Hexadec-2-enoyl-[acp] <=> Hexadecanoyl-[acp]. Hexadecanoyl-[acp] + NAD+ <=> trans-Hexadec-2-enoyl-[acp] + NADH + H+ (R04969, EC 1.3.1.9). Catalysed by enoyl-[acyl-carrier protein] reductase I: D560_2081, D560_2082, D560_3043. Alternatively: Hexadecanoyl-[acp] + NADP+ <=> trans-Hexadec-2-enoyl-[acp] + NADPH + H+ (R04970, EC 1.3.1.10). Catalysed by enoyl-[acyl-carrier protein] reductase I: D560_2081, D560_2082, D560_3043.

## Reaction sequence 2
Step 1: Palmitoyl-CoA <=> trans-Hexadec-2-enoyl-CoA. Palmitoyl-CoA + FAD <=> trans-Hexadec-2-enoyl-CoA + FADH2 (R01279, EC 1.3.8.7, 1.3.99.-). Catalysed by acyl-CoA dehydrogenase: D560_0412, D560_1164, D560_1954, D560_3516, D560_3662; acyl-CoA dehydrogenase: D560_1044, D560_2812.
Step 2: trans-Hexadec-2-enoyl-CoA <=> (S)-3-Hydroxyhexadecanoyl-CoA. (S)-3-Hydroxyhexadecanoyl-CoA <=> trans-Hexadec-2-enoyl-CoA + H2O (R04738, EC 4.2.1.17). Catalysed by enoyl-CoA hydratase: D560_1742; 3-hydroxyacyl-CoA dehydrogenase / enoyl-CoA hydratase / 3-hydroxybutyryl-CoA epimerase: D560_2810.
Step 3: (S)-3-Hydroxyhexadecanoyl-CoA <=> 3-Oxopalmitoyl-CoA. (S)-3-Hydroxyhexadecanoyl-CoA + NAD+ <=> 3-Oxopalmitoyl-CoA + NADH + H+ (R04737, EC 1.1.1.35). Catalysed by 3-hydroxyacyl-CoA dehydrogenase / enoyl-CoA hydratase / 3-hydroxybutyryl-CoA epimerase: D560_2810; 3-hydroxyacyl-CoA dehydrogenase: D560_2808.
Step 4: 3-Oxopalmitoyl-CoA <=> Tetradecanoyl-CoA + Acetyl-CoA. Tetradecanoyl-CoA + Acetyl-CoA <=> CoA + 3-Oxopalmitoyl-CoA (R03991, EC 2.3.1.16). Catalysed by acetyl-CoA acyltransferase: D560_2807.
Step 5: Tetradecanoyl-CoA <=> trans-Tetradec-2-enoyl-CoA. Tetradecanoyl-CoA + FAD <=> trans-Tetradec-2-enoyl-CoA + FADH2 (R03990, EC 1.3.8.7, 1.3.99.-). Catalysed by acyl-CoA dehydrogenase: D560_0412, D560_1164, D560_1954, D560_3516, D560_3662; acyl-CoA dehydrogenase: D560_1044, D560_2812.
Step 6: trans-Tetradec-2-enoyl-CoA <=> (S)-3-Hydroxytetradecanoyl-CoA. (S)-3-Hydroxytetradecanoyl-CoA <=> trans-Tetradec-2-enoyl-CoA + H2O (R04740, EC 4.2.1.17). Catalysed by enoyl-CoA hydratase: D560_1742; 3-hydroxyacyl-CoA dehydrogenase / enoyl-CoA hydratase / 3-hydroxybutyryl-CoA epimerase: D560_2810.
Step 7: (S)-3-Hydroxytetradecanoyl-CoA <=> 3-Oxotetradecanoyl-CoA. (S)-3-Hydroxytetradecanoyl-CoA + NAD+ <=> 3-Oxotetradecanoyl-CoA + NADH (R04739, EC 1.1.1.35). Catalysed by 3-hydroxyacyl-CoA dehydrogenase / enoyl-CoA hydratase / 3-hydroxybutyryl-CoA epimerase: D560_2810; 3-hydroxyacyl-CoA dehydrogenase: D560_2808.
Step 8: 3-Oxotetradecanoyl-CoA <=> Lauroyl-CoA + Acetyl-CoA. Lauroyl-CoA + Acetyl-CoA <=> CoA + 3-Oxotetradecanoyl-CoA (R03858, EC 2.3.1.16). Catalysed by acetyl-CoA acyltransferase: D560_2807.
Step 9: Lauroyl-CoA <=> 2-trans-Dodecenoyl-CoA. Lauroyl-CoA + FAD <=> 2-trans-Dodecenoyl-CoA + FADH2 (R03857, EC 1.3.8.7, 1.3.99.-). Catalysed by acyl-CoA dehydrogenase: D560_0412, D560_1164, D560_1954, D560_3516, D560_3662; acyl-CoA dehydrogenase: D560_1044, D560_2812.
Step 10: 2-trans-Dodecenoyl-CoA <=> (S)-3-Hydroxydodecanoyl-CoA. (S)-3-Hydroxydodecanoyl-CoA <=> 2-trans-Dodecenoyl-CoA + H2O (R04170, EC 4.2.1.17). Catalysed by enoyl-CoA hydratase: D560_1742; 3-hydroxyacyl-CoA dehydrogenase / enoyl-CoA hydratase / 3-hydroxybutyryl-CoA epimerase: D560_2810.
Step 11: (S)-3-Hydroxydodecanoyl-CoA <=> 3-Oxododecanoyl-CoA. (S)-3-Hydroxydodecanoyl-CoA + NAD+ <=> 3-Oxododecanoyl-CoA + NADH + H+ (R04741, EC 1.1.1.35). Catalysed by 3-hydroxyacyl-CoA dehydrogenase / enoyl-CoA hydratase / 3-hydroxybutyryl-CoA epimerase: D560_2810; 3-hydroxyacyl-CoA dehydrogenase: D560_2808.
Step 12: 3-Oxododecanoyl-CoA <=> Decanoyl-CoA + Acetyl-CoA. Decanoyl-CoA + Acetyl-CoA <=> CoA + 3-Oxododecanoyl-CoA (R04742, EC 2.3.1.16). Catalysed by acetyl-CoA acyltransferase: D560_2807.
Step 13: Decanoyl-CoA <=> trans-Dec-2-enoyl-CoA. Decanoyl-CoA + FAD <=> trans-Dec-2-enoyl-CoA + FADH2 (R04754, EC 1.3.8.7, 1.3.99.-). Catalysed by acyl-CoA dehydrogenase: D560_0412, D560_1164, D560_1954, D560_3516, D560_3662; acyl-CoA dehydrogenase: D560_1044, D560_2812.
Step 14: trans-Dec-2-enoyl-CoA <=> (S)-Hydroxydecanoyl-CoA. (S)-Hydroxydecanoyl-CoA <=> trans-Dec-2-enoyl-CoA + H2O (R04744, EC 4.2.1.17). Catalysed by enoyl-CoA hydratase: D560_1742; 3-hydroxyacyl-CoA dehydrogenase / enoyl-CoA hydratase / 3-hydroxybutyryl-CoA epimerase: D560_2810.
Step 15: (S)-Hydroxydecanoyl-CoA <=> 3-Oxodecanoyl-CoA. (S)-Hydroxydecanoyl-CoA + NAD+ <=> 3-Oxodecanoyl-CoA + NADH + H+ (R04743, EC 1.1.1.35). Catalysed by 3-hydroxyacyl-CoA dehydrogenase: D560_2808.
Step 16: 3-Oxodecanoyl-CoA <=> Octanoyl-CoA + Acetyl-CoA. Octanoyl-CoA + Acetyl-CoA <=> CoA + 3-Oxodecanoyl-CoA (R03778, EC 2.3.1.16). Catalysed by acetyl-CoA acyltransferase: D560_2807.
Step 17: Octanoyl-CoA <=> trans-Oct-2-enoyl-CoA. Octanoyl-CoA + FAD <=> trans-Oct-2-enoyl-CoA + FADH2 (R03777, EC 1.3.8.7, 1.3.99.-). Catalysed by acyl-CoA dehydrogenase: D560_0412, D560_1164, D560_1954, D560_3516, D560_3662; acyl-CoA dehydrogenase: D560_1044, D560_2812.
Step 18: trans-Oct-2-enoyl-CoA <=> (S)-3-Hydroxyoctanoyl-CoA. (S)-3-Hydroxyoctanoyl-CoA <=> trans-Oct-2-enoyl-CoA + H2O (R04746, EC 4.2.1.17). Catalysed by enoyl-CoA hydratase: D560_1742; 3-hydroxyacyl-CoA dehydrogenase / enoyl-CoA hydratase / 3-hydroxybutyryl-CoA epimerase: D560_2810.
Step 19: (S)-3-Hydroxyoctanoyl-CoA <=> 3-Oxooctanoyl-CoA. (S)-3-Hydroxyoctanoyl-CoA + NAD+ <=> 3-Oxooctanoyl-CoA + NADH + H+ (R04745, EC 1.1.1.35). Catalysed by 3-hydroxyacyl-CoA dehydrogenase / enoyl-CoA hydratase / 3-hydroxybutyryl-CoA epimerase: D560_2810; 3-hydroxyacyl-CoA dehydrogenase: D560_2808.
Step 20: 3-Oxooctanoyl-CoA <=> Hexanoyl-CoA + Acetyl-CoA. Hexanoyl-CoA + Acetyl-CoA <=> CoA + 3-Oxooctanoyl-CoA (R04747, EC 2.3.1.16). Catalysed by acetyl-CoA acyltransferase: D560_2807.
Step 21: Hexanoyl-CoA <=> trans-Hex-2-enoyl-CoA. Hexanoyl-CoA + FAD <=> trans-Hex-2-enoyl-CoA + FADH2 (R04751, EC 1.3.8.7, 1.3.99.-). Catalysed by acyl-CoA dehydrogenase: D560_0412, D560_1164, D560_1954, D560_3516, D560_3662; acyl-CoA dehydrogenase: D560_1044, D560_2812.
Step 22: trans-Hex-2-enoyl-CoA <=> (S)-Hydroxyhexanoyl-CoA. (S)-Hydroxyhexanoyl-CoA <=> trans-Hex-2-enoyl-CoA + H2O (R04749, EC 4.2.1.17). Catalysed by enoyl-CoA hydratase: D560_1742; 3-hydroxyacyl-CoA dehydrogenase / enoyl-CoA hydratase / 3-hydroxybutyryl-CoA epimerase: D560_2810.
Step 23: (S)-Hydroxyhexanoyl-CoA <=> 3-Oxohexanoyl-CoA. (S)-Hydroxyhexanoyl-CoA + NAD+ <=> 3-Oxohexanoyl-CoA + NADH + H+ (R04748, EC 1.1.1.35). Catalysed by 3-hydroxyacyl-CoA dehydrogenase / enoyl-CoA hydratase / 3-hydroxybutyryl-CoA epimerase: D560_2810; 3-hydroxyacyl-CoA dehydrogenase: D560_2808.
Step 24: 3-Oxohexanoyl-CoA <=> Butanoyl-CoA + Acetyl-CoA. Acetyl-CoA + Butanoyl-CoA <=> CoA + 3-Oxohexanoyl-CoA (R01177, EC 2.3.1.16, 2.3.1.9). Catalysed by acetyl-CoA C-acetyltransferase: D560_0758, D560_1501, D560_2811; acetyl-CoA acyltransferase: D560_2807.
Step 25: Butanoyl-CoA <=> Crotonoyl-CoA. Butanoyl-CoA + FAD <=> FADH2 + Crotonoyl-CoA (R01175, EC 1.3.8.7, 1.3.99.-). Catalysed by acyl-CoA dehydrogenase: D560_0412, D560_1164, D560_1954, D560_3516, D560_3662; acyl-CoA dehydrogenase: D560_1044, D560_2812.
Step 26: Crotonoyl-CoA <=> (S)-3-Hydroxybutanoyl-CoA. (S)-3-Hydroxybutanoyl-CoA <=> Crotonoyl-CoA + H2O (R03026, EC 4.2.1.150, 4.2.1.17). Catalysed by enoyl-CoA hydratase: D560_1742; short-chain-enoyl-CoA hydratase: D560_0937; 3-hydroxyacyl-CoA dehydrogenase / enoyl-CoA hydratase / 3-hydroxybutyryl-CoA epimerase: D560_2810.
Step 27: (S)-3-Hydroxybutanoyl-CoA <=> Acetoacetyl-CoA. (S)-3-Hydroxybutanoyl-CoA + NAD+ <=> Acetoacetyl-CoA + NADH + H+ (R01975, EC 1.1.1.35). Catalysed by 3-hydroxyacyl-CoA dehydrogenase / enoyl-CoA hydratase / 3-hydroxybutyryl-CoA epimerase: D560_2810; 3-hydroxyacyl-CoA dehydrogenase: D560_2808.
Step 28: Acetoacetyl-CoA <=> Acetyl-CoA. 2 Acetyl-CoA <=> CoA + Acetoacetyl-CoA (R00238, EC 2.3.1.16, 2.3.1.9). Catalysed by acetyl-CoA C-acetyltransferase: D560_0758, D560_1501, D560_2811; acetyl-CoA acyltransferase: D560_2807.

## Reaction sequence 3
Step 1: Acetyl-CoA + Oxaloacetate <=> Citrate. Citrate + CoA <=> Acetyl-CoA + H2O + Oxaloacetate (R00351, EC 2.3.3.1, 2.3.3.5). Catalysed by citrate synthase: gltA (D560_2392); 2-methylcitrate synthase: D560_2383.
Step 2: Citrate <=> Isocitrate. Citrate <=> cis-Aconitate + H2O (R01325, EC 4.2.1.3). Catalysed by aconitate hydratase: acnA (D560_0261), D560_0810; aconitate hydratase 2 / 2-methylisocitrate dehydratase: acnB (D560_0806). Then: Isocitrate <=> cis-Aconitate + H2O (R01900, EC 4.2.1.3). Catalysed by aconitate hydratase: acnA, D560_0810; aconitate hydratase 2 / 2-methylisocitrate dehydratase: acnB. Alternatively: Citrate <=> Isocitrate (R01324, EC 4.2.1.3). Catalysed by aconitate hydratase: acnA, D560_0810; aconitate hydratase 2 / 2-methylisocitrate dehydratase: acnB.
Step 3: Isocitrate <=> 2-Oxoglutarate. Isocitrate + NADP+ <=> Oxalosuccinate + NADPH + H+ (R01899, EC 1.1.1.42). Catalysed by isocitrate dehydrogenase: icd (D560_0220), D560_3554. Then: Oxalosuccinate <=> 2-Oxoglutarate + CO2 (R00268, EC 1.1.1.42). Catalysed by isocitrate dehydrogenase: icd, D560_3554. Alternatively: Isocitrate + NADP+ <=> 2-Oxoglutarate + CO2 + NADPH + H+ (R00267, EC 1.1.1.42). Catalysed by isocitrate dehydrogenase: icd, D560_3554.
Step 4: 2-Oxoglutarate + Enzyme N6-(lipoyl)lysine => [Dihydrolipoyllysine-residue succinyltransferase] S-succinyldihydrolipoyllysine. 2-Oxoglutarate + Thiamin diphosphate <=> 3-Carboxy-1-hydroxypropyl-ThPP + CO2 (R00621, EC 1.2.4.2). Catalysed by 2-oxoglutarate dehydrogenase E1 component: D560_2413. Then: 3-Carboxy-1-hydroxypropyl-ThPP + Enzyme N6-(lipoyl)lysine <=> [Dihydrolipoyllysine-residue succinyltransferase] S-succinyldihydrolipoyllysine + Thiamin diphosphate (R03316, EC 1.2.4.2). Catalysed by 2-oxoglutarate dehydrogenase E1 component: D560_2413. Alternatively: 2-Oxoglutarate + Enzyme N6-(lipoyl)lysine <=> [Dihydrolipoyllysine-residue succinyltransferase] S-succinyldihydrolipoyllysine + CO2 (R01700, EC 1.2.4.2). Catalysed by 2-oxoglutarate dehydrogenase E1 component: D560_2413.
Step 5: [Dihydrolipoyllysine-residue succinyltransferase] S-succinyldihydrolipoyllysine => Succinyl-CoA + Enzyme N6-(dihydrolipoyl)lysine. Succinyl-CoA + Enzyme N6-(dihydrolipoyl)lysine <=> CoA + [Dihydrolipoyllysine-residue succinyltransferase] S-succinyldihydrolipoyllysine (R02570, EC 2.3.1.61). Catalysed by 2-oxoglutarate dehydrogenase E2 component (dihydrolipoamide succinyltransferase): sucB (D560_2414).
Step 6: Enzyme N6-(dihydrolipoyl)lysine <=> Enzyme N6-(lipoyl)lysine. Enzyme N6-(dihydrolipoyl)lysine + NAD+ <=> Enzyme N6-(lipoyl)lysine + NADH + H+ (R07618, EC 1.8.1.4). Catalysed by dihydrolipoyl dehydrogenase: D560_2415, D560_3333, D560_3692.
Step 7: Succinyl-CoA <=> Succinate. ATP + Succinate + CoA <=> ADP + Orthophosphate + Succinyl-CoA (R00405, EC 6.2.1.5). Catalysed by succinyl-CoA synthetase alpha subunit: sucD (D560_3180); succinyl-CoA synthetase beta subunit: sucC (D560_3179). Alternatively: Succinyl-CoA + Acetate <=> Acetyl-CoA + Succinate (R10343, EC 2.8.3.18). Catalysed by succinyl-CoA:acetate CoA-transferase: D560_0798.
Step 8: Succinate <=> Fumarate. Quinone + Succinate <=> Hydroquinone + Fumarate (R02164, EC 1.3.5.1). Catalysed by succinate dehydrogenase flavoprotein subunit: sdhA (D560_2389); succinate dehydrogenase iron-sulfur subunit: D560_2390; succinate dehydrogenase cytochrome b subunit: sdhC (D560_2387); succinate dehydrogenase membrane anchor subunit: sdhD (D560_2388).
Step 9: Fumarate <=> (S)-Malate. (S)-Malate <=> Fumarate + H2O (R01082, EC 4.2.1.2). Catalysed by fumarate hydratase, class I: D560_1021; fumarate hydratase, class II: fumC (D560_1003).
Step 10: (S)-Malate <=> Oxaloacetate. (S)-Malate + NAD+ <=> Oxaloacetate + NADH + H+ (R00342, EC 1.1.1.37). Catalysed by malate dehydrogenase: mdh (D560_2385).

## Reaction sequence 4
Step 1: 5-Phospho-alpha-D-ribose 1-diphosphate + L-Glutamine <=> 5-Phosphoribosylamine. 5-Phosphoribosylamine + Diphosphate + L-Glutamate <=> L-Glutamine + 5-Phospho-alpha-D-ribose 1-diphosphate + H2O (R01072, EC 2.4.2.14). Catalysed by amidophosphoribosyltransferase: purF (D560_3508).
Step 2: 5-Phosphoribosylamine <=> 5'-Phosphoribosylglycinamide. ATP + 5-Phosphoribosylamine + Glycine <=> ADP + Orthophosphate + 5'-Phosphoribosylglycinamide (R04144, EC 6.3.4.13). Catalysed by phosphoribosylamine---glycine ligase: purD (D560_0027).
Step 3: 5'-Phosphoribosylglycinamide <=> 5'-Phosphoribosyl-N-formylglycinamide. 10-Formyltetrahydrofolate + 5'-Phosphoribosylglycinamide <=> Tetrahydrofolate + 5'-Phosphoribosyl-N-formylglycinamide (R04325, EC 2.1.2.2). Catalysed by phosphoribosylglycinamide formyltransferase 1: purN (D560_3277). Alternatively: Formate + ATP + 5'-Phosphoribosylglycinamide <=> ADP + Orthophosphate + 5'-Phosphoribosyl-N-formylglycinamide (R06974, EC 6.3.1.21). Catalysed by phosphoribosylglycinamide formyltransferase 2: purT (D560_1837).
Step 4: 5'-Phosphoribosyl-N-formylglycinamide <=> 2-(Formamido)-N1-(5'-phosphoribosyl)acetamidine. ATP + 5'-Phosphoribosyl-N-formylglycinamide + L-Glutamine + H2O <=> ADP + Orthophosphate + 2-(Formamido)-N1-(5'-phosphoribosyl)acetamidine + L-Glutamate (R04463, EC 6.3.5.3). Catalysed by phosphoribosylformylglycinamidine synthase: D560_3871.
Step 5: 2-(Formamido)-N1-(5'-phosphoribosyl)acetamidine <=> Aminoimidazole ribotide. ATP + 2-(Formamido)-N1-(5'-phosphoribosyl)acetamidine <=> ADP + Orthophosphate + Aminoimidazole ribotide (R04208, EC 6.3.3.1). Catalysed by phosphoribosylformylglycinamidine cyclo-ligase: purM (D560_1010).
Step 6: Aminoimidazole ribotide <=> 5-Carboxyamino-1-(5-phospho-D-ribosyl)imidazole. ATP + Aminoimidazole ribotide + HCO3- <=> ADP + Orthophosphate + 5-Carboxyamino-1-(5-phospho-D-ribosyl)imidazole (R07404, EC 6.3.4.18). Catalysed by 5-(carboxyamino)imidazole ribonucleotide synthase: purK (D560_3076).
Step 7: 5-Carboxyamino-1-(5-phospho-D-ribosyl)imidazole <=> 1-(5-Phospho-D-ribosyl)-5-amino-4-imidazolecarboxylate (R07405, EC 5.4.99.18). Catalysed by 5-(carboxyamino)imidazole ribonucleotide mutase: purE (D560_3075).
Step 8: 1-(5-Phospho-D-ribosyl)-5-amino-4-imidazolecarboxylate <=> 1-(5'-Phosphoribosyl)-5-amino-4-(N-succinocarboxamide)-imidazole. ATP + 1-(5-Phospho-D-ribosyl)-5-amino-4-imidazolecarboxylate + L-Aspartate <=> ADP + Orthophosphate + 1-(5'-Phosphoribosyl)-5-amino-4-(N-succinocarboxamide)-imidazole (R04591, EC 6.3.2.6). Catalysed by phosphoribosylaminoimidazole-succinocarboxamide synthase: purC (D560_3074).
Step 9: 1-(5'-Phosphoribosyl)-5-amino-4-(N-succinocarboxamide)-imidazole <=> 1-(5'-Phosphoribosyl)-5-amino-4-imidazolecarboxamide. 1-(5'-Phosphoribosyl)-5-amino-4-(N-succinocarboxamide)-imidazole <=> Fumarate + 1-(5'-Phosphoribosyl)-5-amino-4-imidazolecarboxamide (R04559, EC 4.3.2.2). Catalysed by adenylosuccinate lyase: purB (D560_2640).
Step 10: 1-(5'-Phosphoribosyl)-5-amino-4-imidazolecarboxamide <=> 1-(5'-Phosphoribosyl)-5-formamido-4-imidazolecarboxamide. 10-Formyltetrahydrofolate + 1-(5'-Phosphoribosyl)-5-amino-4-imidazolecarboxamide <=> Tetrahydrofolate + 1-(5'-Phosphoribosyl)-5-formamido-4-imidazolecarboxamide (R04560, EC 2.1.2.3). Catalysed by phosphoribosylaminoimidazolecarboxamide formyltransferase / IMP cyclohydrolase: purH (D560_0307).
Step 11: 1-(5'-Phosphoribosyl)-5-formamido-4-imidazolecarboxamide <=> IMP. IMP + H2O <=> 1-(5'-Phosphoribosyl)-5-formamido-4-imidazolecarboxamide (R01127, EC 3.5.4.10). Catalysed by phosphoribosylaminoimidazolecarboxamide formyltransferase / IMP cyclohydrolase: purH.

## Reaction sequence 5
Step 1: Pyruvate <=> (S)-2-Acetolactate. (S)-2-Acetolactate + CO2 <=> 2 Pyruvate (R00226, EC 2.2.1.6). Catalysed by acetolactate synthase I/II/III large subunit: D560_1349, D560_1660, D560_3083, D560_3089, ilvB (D560_3377), D560_3590; acetolactate synthase I/III small subunit: ilvN (D560_3376).
Step 2: (S)-2-Acetolactate <=> 3-Hydroxy-3-methyl-2-oxobutanoic acid (R05071, EC 1.1.1.86). Catalysed by ketol-acid reductoisomerase: ilvC (D560_3375).
Step 3: 3-Hydroxy-3-methyl-2-oxobutanoic acid => (R)-2,3-Dihydroxy-3-methylbutanoate. (R)-2,3-Dihydroxy-3-methylbutanoate + NADP+ <=> 3-Hydroxy-3-methyl-2-oxobutanoic acid + NADPH + H+ (R04440, EC 1.1.1.86). Catalysed by ketol-acid reductoisomerase: ilvC.
- Alternative to steps 2-3: (S)-2-Acetolactate => (R)-2,3-Dihydroxy-3-methylbutanoate. (R)-2,3-Dihydroxy-3-methylbutanoate + NADP+ <=> (S)-2-Acetolactate + NADPH + H+ (R04439, EC 1.1.1.86). Catalysed by ketol-acid reductoisomerase: ilvC.
Step 4: (R)-2,3-Dihydroxy-3-methylbutanoate <=> 3-Methyl-2-oxobutanoic acid. (R)-2,3-Dihydroxy-3-methylbutanoate <=> 3-Methyl-2-oxobutanoic acid + H2O (R04441, EC 4.2.1.9). Catalysed by dihydroxy-acid dehydratase: ilvD (D560_1086), D560_1676.
Step 5: 3-Methyl-2-oxobutanoic acid <=> L-Valine. L-Valine + 2-Oxoglutarate <=> 3-Methyl-2-oxobutanoic acid + L-Glutamate (R01214, EC 2.6.1.42). Catalysed by branched-chain amino acid aminotransferase: D560_0896, D560_2268.
Step 6: New starting compound: 2-Oxobutanoate <=> (S)-2-Aceto-2-hydroxybutanoate. Pyruvate + 2-Oxobutanoate <=> (S)-2-Aceto-2-hydroxybutanoate + CO2 (R08648, EC 2.2.1.6). Catalysed by acetolactate synthase I/II/III large subunit: D560_1349, D560_1660, D560_3083, D560_3089, ilvB, D560_3590; acetolactate synthase I/III small subunit: ilvN.
Step 7: (S)-2-Aceto-2-hydroxybutanoate <=> (R)-3-Hydroxy-3-methyl-2-oxopentanoate (R05069, EC 1.1.1.86). Catalysed by ketol-acid reductoisomerase: ilvC.
Step 8: (R)-3-Hydroxy-3-methyl-2-oxopentanoate => (R)-2,3-Dihydroxy-3-methylpentanoate. (R)-2,3-Dihydroxy-3-methylpentanoate + NADP+ <=> (R)-3-Hydroxy-3-methyl-2-oxopentanoate + NADPH + H+ (R05068, EC 1.1.1.86). Catalysed by ketol-acid reductoisomerase: ilvC.
Step 9: (R)-2,3-Dihydroxy-3-methylpentanoate <=> (S)-3-Methyl-2-oxopentanoic acid. (R)-2,3-Dihydroxy-3-methylpentanoate <=> (S)-3-Methyl-2-oxopentanoic acid + H2O (R05070, EC 4.2.1.9). Catalysed by dihydroxy-acid dehydratase: ilvD, D560_1676.
Step 10: (S)-3-Methyl-2-oxopentanoic acid <=> L-Isoleucine. L-Isoleucine + 2-Oxoglutarate <=> (S)-3-Methyl-2-oxopentanoic acid + L-Glutamate (R02199, EC 2.6.1.42). Catalysed by branched-chain amino acid aminotransferase: D560_0896, D560_2268.

## Reaction sequence 6
Step 1: L-Aspartate <=> 4-Phospho-L-aspartate. ATP + L-Aspartate <=> ADP + 4-Phospho-L-aspartate (R00480, EC 2.7.2.4). Catalysed by aspartate kinase: D560_0063.
Step 2: 4-Phospho-L-aspartate <=> L-Aspartate 4-semialdehyde. L-Aspartate 4-semialdehyde + Orthophosphate + NADP+ <=> 4-Phospho-L-aspartate + NADPH + H+ (R02291, EC 1.2.1.11). Catalysed by aspartate-semialdehyde dehydrogenase: asd (D560_3226).
Step 3: L-Aspartate 4-semialdehyde <=> (2S,4S)-4-Hydroxy-2,3,4,5-tetrahydrodipicolinate. L-Aspartate 4-semialdehyde + Pyruvate <=> (2S,4S)-4-Hydroxy-2,3,4,5-tetrahydrodipicolinate + H2O (R10147, EC 4.3.3.7). Catalysed by 4-hydroxy-tetrahydrodipicolinate synthase: dapA (D560_0101), D560_1088, D560_1314.
Step 4: (2S,4S)-4-Hydroxy-2,3,4,5-tetrahydrodipicolinate <=> 2,3,4,5-Tetrahydrodipicolinate. 2,3,4,5-Tetrahydrodipicolinate + NAD+ + H2O <=> (2S,4S)-4-Hydroxy-2,3,4,5-tetrahydrodipicolinate + NADH + H+ (R04198, EC 1.17.1.8). Catalysed by 4-hydroxy-tetrahydrodipicolinate reductase: dapB (D560_0244). Alternatively: 2,3,4,5-Tetrahydrodipicolinate + NADP+ + H2O <=> (2S,4S)-4-Hydroxy-2,3,4,5-tetrahydrodipicolinate + NADPH + H+ (R04199, EC 1.17.1.8). Catalysed by 4-hydroxy-tetrahydrodipicolinate reductase: dapB.
Step 5: 2,3,4,5-Tetrahydrodipicolinate <=> N-Succinyl-2-L-amino-6-oxoheptanedioate. Succinyl-CoA + 2,3,4,5-Tetrahydrodipicolinate + H2O <=> CoA + N-Succinyl-2-L-amino-6-oxoheptanedioate (R04365, EC 2.3.1.117). Catalysed by 2,3,4,5-tetrahydropyridine-2,6-dicarboxylate N-succinyltransferase: dapD (D560_3287).
Step 6: N-Succinyl-2-L-amino-6-oxoheptanedioate <=> N-Succinyl-LL-2,6-diaminoheptanedioate. N-Succinyl-LL-2,6-diaminoheptanedioate + 2-Oxoglutarate <=> N-Succinyl-2-L-amino-6-oxoheptanedioate + L-Glutamate (R04475, EC 2.6.1.17). Catalysed by acetylornithine/N-succinyldiaminopimelate aminotransferase: D560_1497, argD (D560_2689); N-succinyldiaminopimelate aminotransferase: dapC (D560_3288).
Step 7: N-Succinyl-LL-2,6-diaminoheptanedioate <=> LL-2,6-Diaminoheptanedioate. N-Succinyl-LL-2,6-diaminoheptanedioate + H2O <=> Succinate + LL-2,6-Diaminoheptanedioate (R02734, EC 3.5.1.18). Catalysed by succinyl-diaminopimelate desuccinylase: dapE (D560_3286).
Step 8: LL-2,6-Diaminoheptanedioate <=> meso-2,6-Diaminoheptanedioate (R02735, EC 5.1.1.7). Catalysed by diaminopimelate epimerase: dapF (D560_1265).
Step 9: meso-2,6-Diaminoheptanedioate <=> L-Lysine. meso-2,6-Diaminoheptanedioate <=> L-Lysine + CO2 (R00451, EC 4.1.1.20). Catalysed by diaminopimelate decarboxylase: lysA (D560_1467).

## Reaction sequence 7
Step 1: L-Glutamate <=> L-Glutamyl-tRNA(Glu). tRNA(Glu) + L-Glutamate + ATP <=> L-Glutamyl-tRNA(Glu) + Diphosphate + AMP (R05578, EC 6.1.1.17). Catalysed by glutamyl-tRNA synthetase: gltX (D560_2004).
Step 2: L-Glutamyl-tRNA(Glu) <=> (S)-4-Amino-5-oxopentanoate. L-Glutamyl-tRNA(Glu) + NADPH + H+ <=> (S)-4-Amino-5-oxopentanoate + tRNA(Glu) + NADP+ (R04109, EC 1.2.1.70). Catalysed by glutamyl-tRNA reductase: hemA (D560_1106).
Step 3: (S)-4-Amino-5-oxopentanoate <=> 5-Aminolevulinate. 5-Aminolevulinate <=> (S)-4-Amino-5-oxopentanoate (R02272, EC 5.4.3.8). Catalysed by glutamate-1-semialdehyde 2,1-aminomutase: hemL (D560_1960).
Step 4: 5-Aminolevulinate <=> Porphobilinogen. 2 5-Aminolevulinate <=> Porphobilinogen + 2 H2O (R00036, EC 4.2.1.24). Catalysed by porphobilinogen synthase: D560_1461.
Step 5: Porphobilinogen <=> Hydroxymethylbilane. 4 Porphobilinogen + H2O <=> Hydroxymethylbilane + 4 Ammonia (R00084, EC 2.5.1.61). Catalysed by hydroxymethylbilane synthase: hemC (D560_3184).
Step 6: Hydroxymethylbilane <=> Uroporphyrinogen III. Hydroxymethylbilane <=> Uroporphyrinogen III + H2O (R03165, EC 4.2.1.75). Catalysed by uroporphyrinogen-III synthase: D560_3185.

This pathway is Metabolic pathways - Bordetella holmesii ATCC 51541.
KEGG pathway bho01100
Class: Pathway map
